One subsystem of 1263006.0 (lanl/friendlyNets), a genome-scale metabolic model of Firmicutes bacterium CAG:170: 11 reactions and 7 genes.
The model file names no subsystems; reactions are grouped by the subsystem or pathway that their identifiers have in BiGG, VMH, KEGG or MetaCyc, so a group may be only a fragment of its pathway.

- L-Glutamate + ATP -> L-Glutamyl 5-phosphate + ADP in the cytosol. ATP:L-glutamate 5-phosphotransferase (EC 2.7.2.11), encoded by CDB87153.1.
- NADPH + H+ + L-Glutamyl 5-phosphate -> L-Glutamate5-semialdehyde + NADP + Phosphate in the cytosol. L-glutamate-5-semialdehyde:NADP+ 5-oxidoreductase (phosphorylating) (EC 1.2.1.41), encoded by CDB87154.1.
- L-Glutamate5-semialdehyde -> H2O + H+ + 1-Pyrroline-5-carboxylate in the cytosol. L-glutamate 5-semialdehyde dehydratase (spontaneous), no gene assigned.
- NADP + L-Proline <-> 1-Pyrroline-5-carboxylate + NADPH + 2 H+ in the cytosol. L-Proline:NADP+ 5-oxidoreductase (EC 1.5.1.2), encoded by CDB87155.1.
- NAD + L-Proline <-> NADH + 2 H+ + 1-Pyrroline-5-carboxylate in the cytosol. L-Proline:NAD+ 5-oxidoreductase (EC 1.5.1.2), encoded by CDB87155.1.
- L-Glutamate + L-Glutamate5-semialdehyde -> 2-Oxoglutarate + Ornithine in the cytosol. L-Ornithine:2-oxo-acid aminotransferase (EC 2.6.1.13), no gene assigned.
- Ornithine + Carbamoylphosphate -> Phosphate + H+ + Citrulline in the cytosol. Carbamoyl-phosphate:L-ornithine carbamoyltransferase (EC 2.1.3.3), encoded by CDB87717.1.
- Acetyl-CoA + L-Glutamate -> N-Acetyl-L-glutamate + CoA + H+ in the cytosol. Acetyl-CoA:L-glutamate N-acetyltransferase (EC 2.3.1.1), encoded by CDB87036.1.
- L-Arginine + H2O -> Citrulline + NH3 in the cytosol. L-Arginine iminohydrolase (EC 3.5.3.6), encoded by CDB87716.1.
- 4-Aminobutanal + H2O + NADP -> GABA + NADPH + 2 H+ in the cytosol. 4-Aminobutyraldehyde:NAD+ oxidoreductase (EC 1.2.1.3), encoded by CDB87011.1.
- H2O + NAD + 4-Aminobutanal -> NADH + 2 H+ + GABA in the cytosol. 4-aminobutanal:NAD+ 1-oxidoreductase (EC 1.2.1.-, 1.2.1.19, 1.2.1.3), encoded by CDB87011.1.

Genes: CDB87153.1, CDB87036.1, CDB87716.1, CDB87155.1, CDB87011.1, CDB87154.1, CDB87717.1

Subsystem: Arginine and proline metabolism